# Cardiolipin Biosynthesis CL(a-15:0/i-15:0/i-18:0/19:0) (PW412045)

Organism: Homo sapiens
Category: Metabolic

## Summary
Cardiolipin (CL) is an important component of the inner mitochondrial membrane where it constitutes about 20% of the total lipid composition. It is essential for the optimal function of numerous enzymes that are involved in mitochondrial energy metabolism (Wikipedia). Cardiolipin biosynthesis occurs mainly in the mitochondria, but there also exists an alternative synthesis route for CDP-diacylglycerol that takes place in the endoplasmic reticulum. This second route may supplement this pathway. All membrane-localized enzymes are coloured dark green in the image. First, dihydroxyacetone phosphate (or glycerone phosphate) from glycolysis is used by the cytosolic enzyme glycerol-3-phosphate dehydrogenase [NAD(+)] to synthesize sn-glycerol 3-phosphate. Second, the mitochondrial outer membrane enzyme glycerol-3-phosphate acyltransferase esterifies an acyl-group to the sn-1 position of sn-glycerol 3-phosphate to form 1-acyl-sn-glycerol 3-phosphate (lysophosphatidic acid or LPA). Third, the enzyme 1-acyl-sn-glycerol-3-phosphate acyltransferase converts LPA into phosphatidic acid (PA or 1,2-diacyl-sn-glycerol 3-phosphate) by esterifying an acyl-group to the sn-2 position of the glycerol backbone. PA is then transferred to the inner mitochondrial membrane to continue cardiolipin synthesis. Fourth, magnesium-dependent phosphatidate cytidylyltransferase catalyzes the conversion of PA into CDP-diacylglycerol. Fifth, CDP-diacylglycerol--glycerol-3-phosphate 3-phosphatidyltransferase synthesizes phosphatidylglycerophosphate (PGP). Sixth, phosphatidylglycerophosphatase and protein-tyrosine phosphatase dephosphorylates PGP to form phosphatidylglycerol (PG). Last, cardiolipin synthase catalyzes the synthesis of cardiolipin by transferring a phosphatidyl group from a second CDP-diacylglycerol to PG. It requires a divalent metal cation cofactor.

## Proteins
Glycerol-3-phosphate dehydrogenase [NAD(+)], cytoplasmic (GPD1, P21695); 1-Acyl-sn-glycerol-3-phosphate acyltransferase epsilon (AGPAT5, Q9NUQ2); Phosphatidate cytidylyltransferase 2 (CDS2, O95674); CDP-diacylglycerol--glycerol-3-phosphate 3-phosphatidyltransferase, mitochondrial (PGS1, Q32NB8); Phosphatidylglycerophosphatase and protein-tyrosine phosphatase 1 (PTPMT1, Q8WUK0); Cardiolipin synthase (CRLS1, Q9UJA2); Glycerol-3-phosphate acyltransferase

## Genes in the diagram
GPAM

## Metabolites
Anteisopentadecanoyl-CoA; CDP-DG(a-15:0/i-15:0); Coenzyme A; Cytidine monophosphate; Cytidine triphosphate; Dihydroxyacetone phosphate; Glycerol 3-phosphate; Hydrogen Ion; Isopentadecanoyl-CoA; NAD; NADH; PG(16:0/16:0); Phosphate; Pyrophosphate; Water

## Reactions among these elements
1. Dihydroxyacetone phosphate + NADH => Glycerol 3-phosphate + NAD; enzyme: Glycerol-3-phosphate dehydrogenase [NAD(+)], cytoplasmic (GPD1)

## References
PMID 16678169, PMID 21173190, PMID 22409430, PMID 16460752